glycogen degradation I in an organism or community that the file does not name
Subsystem of Generated from BioCyc Pathway/Genome Database (bioasp/shogen), a genome-scale metabolic model of an organism or community that the file does not name. It holds 5 reactions.
The model file names no subsystems; reactions are grouped by the subsystem or pathway that their identifiers have in BiGG, VMH, KEGG or MetaCyc, so a group may be only a fragment of its pathway.

reaction | equation | compartment | EC | gene rule | PMID
GLYCOPHOSPHORYL-RXN: glycogen phosphorylase | a glycogen: + phosphate: HO4P ⇌ a limit dextrin: + alpha-D-glucose 1-phosphate: C6H11O9P | CCO-CYTOSOL | - | - | -
RXN0-5146 | a limit dextrin: + H2O: H2O → a debranched limit dextrin: + maltotetraose: C24H42O21 | CCO-CYTOSOL | - | - | -
AMYLOMALT-RXN: Amylomaltase (maltotriose) | maltotriose: C18H32O16 + beta-maltose: C12H22O11 ⇌ maltotetraose: C24H42O21 + beta-D-glucose: C6H12O6 | CCO-CYTOSOL | - | - | -
RXN0-5182 | maltotetraose: C24H42O21 + phosphate: HO4P ⇌ maltotriose: C18H32O16 + alpha-D-glucose 1-phosphate: C6H11O9P | CCO-CYTOSOL | - | - | -
RXN0-5183: Maltodextrin glucosidase (maltotriose) | maltotriose: C18H32O16 + H2O: H2O → beta-maltose: C12H22O11 + alpha-D-glucose: C6H12O6 | CCO-CYTOSOL | - | - | -